lane122s000519_bin.2.s (franciscozorrilla/soil_auxo): Glyoxylate and dicarboxylate metabolism
Organism: an organism or community that the file does not name
3 reactions and 3 genes.
The model file names no subsystems; reactions are grouped by the subsystem or pathway that their identifiers have in BiGG, VMH, KEGG or MetaCyc, so a group may be only a fragment of its pathway.

1. Glycolate oxidase (GLYCTO1), EC 1.1.3.15
   Glycolate + O2 -> Glyoxylate + Hydrogen peroxide  (cytosol)
   Genes: NODE_14_length_43689_cov_64_144547_29

2. Glyoxylate oxidase (GLXO1)
   Glyoxylate + H2O + NAD+ -> 2 H+ + NADH + Oxalate  (cytosol)
   Genes: NODE_3_length_725751_cov_64_567532_746

3. Glycine oxidase (GLYO1), EC 1.4.3.19, 1.4.3.3
   Glycine + H2O + O2 -> Glyoxylate + Hydrogen peroxide + Ammonium  (cytosol)
   Genes: NODE_2_length_783444_cov_68_266427_537